One subsystem of AGORA2 Escherichia coli 09BKT078844, a genome-scale metabolic model of Escherichia coli 09BKT078844, version 2.01: 3 reactions and 4 genes.

reaction | equation | compartment | EC | gene rule | PMID
Octopamine hydro-lyase (deaminating) | p-Hydroxyphenylethanolamine ⇌ (4-hydroxyphenyl)acetaldehyde + Ammonium | cytosol | - | WP_000174589.1 or BC27_RS10700 | -
NADH:trimethylamine-N-oxide oxidoreductase, irreversible | FAD + H2O + trimethylamine → FADH2 + H+ + Trimethylamine N-oxide | cytosol | - | BC27_RS13215 or BC27_RS18590 | -
NADH:trimethylamine-N-oxide oxidorductase, irreversible | 2 H+ + NADH + Trimethylamine N-oxide → H2O + NAD+ + trimethylamine | cytosol | - | BC27_RS18590 or BC27_RS13215 | -

Genes: BC27_RS13215, BC27_RS18590, WP_000174589.1, BC27_RS10700

Subsystem: Primary amine metabolism